Porphyrin and chlorophyll metabolism in Finegoldia magna ATCC 29328
Subsystem of KBase model GCF_000010185.1, a genome-scale metabolic model of Finegoldia magna ATCC 29328. It holds 17 reactions and 2 genes.
The model file names no subsystems; reactions are grouped by the subsystem or pathway that their identifiers have in BiGG, VMH, KEGG or MetaCyc, so a group may be only a fragment of its pathway.

1. L-Glutamate:tRNA(Glu) ligase (AMP-forming) (rxn06937_c0), EC 6.1.1.17, 6.1.1.24
   ATP + L-Glutamate + tRNA-Glu → PPi + AMP + H+ + L-Glutamyl-tRNA-Glu  (cytosol)
   Genes: FMG_RS02195

2. 5-aminolevulinate hydro-lyase (adding 5-aminolevulinate and cyclizing; porphobilinogen-forming) (rxn00029_c0), EC 4.2.1.24
   2 5-Aminolevulinate → 2 H2O + H+ + Porphobilinogen  (cytosol)

3. porphobilinogen:(4-[2-carboxyethyl]-3-[carboxymethyl]pyrrol-2-yl)methyltransferase (hydrolysing) (rxn00060_c0), EC 2.5.1.61, 4.3.1.8
   H2O + 4 Porphobilinogen → 4 NH3 + Hydroxymethylbilane  (cytosol)

4. Hydroxymethylbilane hydro-lyase(cyclizing) (rxn02264_c0), EC 4.2.1.75
   Hydroxymethylbilane → H2O + UroporphyrinogenIII  (cytosol)

5. Uroporphyrinogen-III carboxy-lyase (rxn02288_c0), EC 4.1.1.37
   4 H+ + UroporphyrinogenIII → 4 CO2 + CoproporphyrinogenIII  (cytosol)

6. Coproporphyrinogen:oxygen oxidoreductase(decarboxylating) (rxn02303_c0), EC 1.3.3.3
   O2 + 2 H+ + CoproporphyrinogenIII ⇌ 2 H2O + 2 CO2 + ProtoporphyrinogenIX  (cytosol)
   Genes: FMG_RS04220

7. S-Adenosyl-L-methionine:uroporphyrin-III C-methyltransferase (rxn02287_c0), EC 2.1.1.107
   2 S-Adenosyl-L-methionine + UroporphyrinogenIII → 2 S-Adenosyl-homocysteine + H+ + Precorrin 2  (cytosol)

8. S-Adenosyl-L-methionine:uroporphyrin-III C-methyltransferase (rxn02774_c0), EC 1.3.1.76
   NAD + Precorrin 2 → NADH + 2 H+ + Sirohydrochlorin  (cytosol)

9. S-Adenosyl-L-methionine:uroporphyrin-III C-methyltransferase (rxn02056_c0), EC 4.99.1.4
   Sirohydrochlorin + Fe2+ → 2 H+ + Siroheme  (cytosol)

10. ATP:cobinamide Cobeta-adenosyltransferase (rxn05029_c0), EC 2.5.1.17
   ATP + H+ + Cobinamide → Triphosphate + Adenosyl cobinamide  (cytosol)

11. Adenosyl cobinamide kinase (rxn03536_c0), EC 2.7.1.156
   ATP + Adenosyl cobinamide → ADP + H+ + Adenosyl cobinamide phosphate  (cytosol)

12. Adenosyl cobinamide phosphate guanyltransferase (rxn03537_c0), EC 2.7.7.62
   GTP + Adenosyl cobinamide phosphate → PPi + H+ + Adenosylcobinamide-GDP  (cytosol)

13. Adenosylcobalamin 5'-phosphate synthase (rxn03538_c0), EC 2.7.8.26
   alpha-Ribazole + Adenosylcobinamide-GDP → H+ + GMP + Calomide  (cytosol)

14. Protoporphyrinogen-IX:oxygen oxidoreductase (rxn02304_c0), EC 1.3.3.4
   6 H2O + 2 Protoporphyrin → 3 O2 + 2 ProtoporphyrinogenIX  (cytosol)

15. Nicotinate-nucleotide:dimethylbenzimidazole phospho-D-ribosyltransferase (rxn02897_c0), EC 2.4.2.21
   Nicotinate ribonucleotide + Dimethylbenzimidazole → H+ + Niacin + alpha-Ribazole 5'-phosphate  (cytosol)

16. alpha-ribazole 5-phosphate phosphatase (rxn03150_c0), EC 3.1.3.73
   H2O + alpha-Ribazole 5'-phosphate → Phosphate + alpha-Ribazole  (cytosol)

17. protoheme ferro-lyase (protoporphyrin-forming) (rxn00224_c0), EC 4.99.1.1
   Protoporphyrin + Fe2+ → Heme + 2 H+  (cytosol)